Propanoate metabolism in Zhongshania aliphaticivorans
Subsystem of KBase model GCF_001586255.1, a genome-scale metabolic model of Zhongshania aliphaticivorans. It holds 5 reactions and 3 genes.
The model file names no subsystems; reactions are grouped by the subsystem or pathway that their identifiers have in BiGG, VMH, KEGG or MetaCyc, so a group may be only a fragment of its pathway.

- PPi + Propionyladenylate → ATP + Propionate in the cytosol. ATP:propanoate adenylyltransferase (EC 6.2.1.1, 6.2.1.17), encoded by AZF00_RS08395 and acs [AZF00_RS01885].
- ATP + CoA + Propionate ⇌ ADP + Phosphate + Propionyl-CoA in the cytosol. Propanoate:CoA ligase (ADP-forming) (EC 6.2.1.13), encoded by AZF00_RS08395 and acs [AZF00_RS01885].
- Phosphate + Propionyl-CoA ⇌ CoA + Propionyl phosphate in the cytosol. propanoyl-CoA:phosphate propanoyltransferase (EC 2.3.1.-, 2.3.1.222, 2.3.1.8), encoded by pta [AZF00_RS04115].
- CoA + Propionyladenylate → AMP + H+ + Propionyl-CoA in the cytosol. Propionyladenylate:CoA propionyltransferase (EC 6.2.1.1, 6.2.1.17), encoded by AZF00_RS08395 and acs [AZF00_RS01885].
- Pyruvate + D-methylmalonyl-CoA → Oxaloacetate + Propionyl-CoA in the cytosol. (S)-2-Methyl-3-oxopropanoyl-CoA:pyruvate carboxyltransferase (EC 2.1.3.1), no gene assigned.

Genes: pta, AZF00_RS08395, acs